One subsystem of Path2Models BMID000000141454, a genome-scale metabolic model of Kitasatospora setae (strain ATCC 33774 / DSM 43861 / JCM 3304 / KCC A-0304 / NBRC 14216 / KM-6054): 2 reactions and 2 genes.
The model assigns no subsystems; reactions are grouped by the KEGG pathway of their KEGG reaction, so a group may be only a fragment of its pathway. Arrows are two-way because the pipeline did not curate directions.

1. (N-Acetylneuraminyl)-galactosylglucosylceramide N-acetylgalactosaminyltransferase, EC 2.4.1.165, 2.4.1.92
   H(+) + UDP + beta-D-GalNAc-(1->4)-[alpha-Neu5Ac-(2->3)]-beta-D-Gal-(1->4)-beta-D-Glc-(1<->1')-Cer ⇌ UDP-N-acetyl-alpha-D-galactosamine + alpha-N-acetylneuraminyl-(2->3)-alpha-D-galactosyl-(1->4)-beta-D-glucosyl-(1<->1)-ceramide  (intracellular)
   Genes: KSE_01600 or KSE_28760
   KEGG R04584, R04615

2. N-Acetyl-D-galactosaminyl-(N-acetylneuraminyl)-D-galactosyl-D- glucosylceramide N-acetylhexosaminohydrolase, EC 3.2.1.52
   H2O + beta-D-GalNAc-(1->4)-[alpha-Neu5Ac-(2->3)]-beta-D-Gal-(1->4)-beta-D-Glc-(1<->1')-Cer ⇌ N-acetyl-D-galactosamine + alpha-N-acetylneuraminyl-(2->3)-alpha-D-galactosyl-(1->4)-beta-D-glucosyl-(1<->1)-ceramide  (intracellular)
   Genes: KSE_01600 or KSE_28760
   KEGG R04586, R06004

Genes: KSE_01600, KSE_28760

Subsystem: Glycosphingolipid biosynthesis - ganglio series